Lactobacillus sakei strain RI-404 (Tjmoutinho/Lactobacillus): Ubiquinone and other terpenoid-quinone biosynthesis
Organism: Latilactobacillus sakei
7 reactions and 2 genes.
The model file names no subsystems; reactions are grouped by the subsystem or pathway that their identifiers have in BiGG, VMH, KEGG or MetaCyc, so a group may be only a fragment of its pathway.

reaction | equation | compartment | EC | gene rule | PMID
rxn00527_c: L-Tyrosine:2-oxoglutarate aminotransferase | 2-Oxoglutarate + L-Tyrosine <=> L-Glutamate + p-hydroxyphenylpyruvate | cytosol | 2.6.1.1, 2.6.1.5, 2.6.1.57 | 1599__SBML_DOT(SBML_DOT__peg_._840 | -
rxn03397_c | S-Adenosyl-L-methionine + 2-Octaprenyl-6-methoxy-1,4-benzoquinone => S-Adenosyl-homocysteine + H+ + 2-Octaprenyl-3-methyl-6-methoxy-1,4-benzoquinone | cytosol | 2.1.1.201 | - | -
rxn04139_c: 2-Octaprenyl-3-methyl-6-methoxy-1,4-benzoquinone ,NADPH2:oxygen oxidoreductase | NADPH + O2 + H+ + 2-Octaprenyl-3-methyl-6-methoxy-1,4-benzoquinone => H2O + NADP + 2-Octaprenyl-3-methyl-5-hydroxy-6-methoxy-1,4-benzoquinone | cytosol | 1.14.13.- | - | -
rxn11946_c: 3-demethylubiquinone-9 3-o-methyltransferase | S-Adenosyl-L-methionine + 2-Octaprenyl-3-methyl-5-hydroxy-6-methoxy-1,4-benzoquinone => S-Adenosyl-homocysteine + H+ + Ubiquinone-8 | cytosol | 2.1.1.64 | - | -
rxn03893_c: all-trans-octaprenyl-diphosphate:4-hydroxybenzoate 3-octaprenyltransferase | 4-Hydroxybenzoate + Farnesylfarnesylgeraniol => PPi + H+ + 3-Octaprenyl-4-hydroxybenzoate | cytosol | 2.5.1.-, 2.5.1.39 | - | -
rxn03393_c: 3-octaprenyl-4-hydroxybenzoate carboxy-lyase | H+ + 3-Octaprenyl-4-hydroxybenzoate => CO2 + 2-Octaprenylphenol | cytosol | 4.1.1.- | - | -
rxn03395_c: S-adenosyl-L-methionine:3-(all-trans-octaprenyl)benzene-1,2-diol 2-O-methyltransferase | S-Adenosyl-L-methionine + 2-Octaprenyl-6-hydroxyphenol => S-Adenosyl-homocysteine + H+ + 2-Octaprenyl-6-methoxyphenol | cytosol | 2.1.1.222 | - | -

Genes: 1599__SBML_DOT, SBML_DOT__peg_._840